Porphyrin and chlorophyll metabolism in an organism or community that the file does not name
Subsystem of bin24.mdl (vicru93/Community-scale-metabolic-modelling-in-AD), a genome-scale metabolic model of an organism or community that the file does not name. It holds 24 reactions and 20 genes.
The model file names no subsystems; reactions are grouped by the subsystem or pathway that their identifiers have in BiGG, VMH, KEGG or MetaCyc, so a group may be only a fragment of its pathway.

1. cobalt-precorrin-4 methyltransferase (rxn04048_c0), EC 2.1.1.133
   S-Adenosyl-L-methionine + Cobalt-precorrin 4 ⇌ S-Adenosyl-homocysteine + H+ + Cobalt-precorrin 5  (cytosol)
   Genes: bin24_SPAdes_re-assembly_contigs.fa_assembly.RAST.CDS.1040 and bin24_SPAdes_re-assembly_contigs.fa_assembly.RAST.CDS.1040_mRNA

2. S-adenosyl-L-methionine:cobalt-precorrin-5B (C1)-methyltransferase (rxn07587_c0), EC 2.1.1.195
   S-Adenosyl-L-methionine + Cobalt-precorrin 5B ⇌ S-Adenosyl-homocysteine + H+ + Cobalt-precorrin 6  (cytosol)
   Genes: bin24_SPAdes_re-assembly_contigs.fa_assembly.RAST.CDS.1038_mRNA and bin24_SPAdes_re-assembly_contigs.fa_assembly.RAST.CDS.1038

3. ATP:cob(I)yrinic acid-a,c-diamide Cobeta-adenosyltransferase (rxn03535_c0), EC 2.5.1.17
   ATP + H+ + Cob(I)yrinate diamide → Triphosphate + Adenosyl cobyrinate diamide  (cytosol)
   Genes: bin24_SPAdes_re-assembly_contigs.fa_assembly.RAST.CDS.958 and bin24_SPAdes_re-assembly_contigs.fa_assembly.RAST.CDS.958_mRNA

4. [c0] (rxn42230_c0), EC 2.5.1.17
   2 ATP + Reduced-Flavoproteins + 2 Cbi(II) ⇌ 3 H+ + 2 Triphosphate + 2 Adenosyl cobinamide + Oxidized-Flavoproteins  (cytosol)
   Genes: bin24_SPAdes_re-assembly_contigs.fa_assembly.RAST.CDS.958 and bin24_SPAdes_re-assembly_contigs.fa_assembly.RAST.CDS.958_mRNA

5. ATP:cob(I)alamin Co-beta-adenosyltransferase (rxn01084_c0), EC 2.5.1.17
   ATP + Cbl ⇌ Calomide + Triphosphate  (cytosol)
   Genes: bin24_SPAdes_re-assembly_contigs.fa_assembly.RAST.CDS.958 and bin24_SPAdes_re-assembly_contigs.fa_assembly.RAST.CDS.958_mRNA

6. Adenosylcobalamin 5'-phosphate synthase (rxn03538_c0), EC 2.7.8.26
   alpha-Ribazole + Adenosylcobinamide-GDP ⇌ H+ + GMP + Calomide  (cytosol)
   Genes: bin24_SPAdes_re-assembly_contigs.fa_assembly.RAST.CDS.1763_mRNA and bin24_SPAdes_re-assembly_contigs.fa_assembly.RAST.CDS.1763

7. Adenosyl cobinamide kinase (rxn03536_c0), EC 2.7.1.156
   ATP + Adenosyl cobinamide → ADP + H+ + Adenosyl cobinamide phosphate  (cytosol)
   Genes: bin24_SPAdes_re-assembly_contigs.fa_assembly.RAST.CDS.1222 and bin24_SPAdes_re-assembly_contigs.fa_assembly.RAST.CDS.424

8. Adenosyl cobinamide phosphate guanyltransferase (rxn03537_c0), EC 2.7.7.62
   GTP + Adenosyl cobinamide phosphate → PPi + H+ + Adenosylcobinamide-GDP  (cytosol)
   Genes: bin24_SPAdes_re-assembly_contigs.fa_assembly.RAST.CDS.1222 and bin24_SPAdes_re-assembly_contigs.fa_assembly.RAST.CDS.424

9. rxn04413 (rxn04413_c0), EC 2.7.1.156
   GTP + Adenosyl cobinamide → GDP + H+ + Adenosyl cobinamide phosphate  (cytosol)
   Genes: bin24_SPAdes_re-assembly_contigs.fa_assembly.RAST.CDS.1222 and bin24_SPAdes_re-assembly_contigs.fa_assembly.RAST.CDS.424

10. 5-aminolevulinate hydro-lyase (adding 5-aminolevulinate and cyclizing; porphobilinogen-forming) (rxn00029_c0), EC 4.2.1.24
   2 5-Aminolevulinate → 2 H2O + H+ + Porphobilinogen  (cytosol)
   Genes: bin24_SPAdes_re-assembly_contigs.fa_assembly.RAST.CDS.1596 and bin24_SPAdes_re-assembly_contigs.fa_assembly.RAST.CDS.1596_mRNA

11. porphobilinogen:(4-[2-carboxyethyl]-3-[carboxymethyl]pyrrol-2-yl)methyltransferase (hydrolysing) (rxn00060_c0), EC 4.3.1.8, 2.5.1.61
   H2O + 4 Porphobilinogen → Hydroxymethylbilane + 4 NH3  (cytosol)

12. Hydroxymethylbilane hydro-lyase(cyclizing) (rxn02264_c0), EC 4.2.1.75
   Hydroxymethylbilane → UroporphyrinogenIII + H2O  (cytosol)

13. S-Adenosyl-L-methionine:uroporphyrin-III C-methyltransferase (rxn02287_c0), EC 2.1.1.107
   2 S-Adenosyl-L-methionine + UroporphyrinogenIII → 2 S-Adenosyl-homocysteine + H+ + Precorrin 2  (cytosol)

14. S-Adenosyl-L-methionine:uroporphyrin-III C-methyltransferase (rxn02774_c0), EC 1.3.1.76
   Precorrin 2 + NAD → Sirohydrochlorin + NADH + 2 H+  (cytosol)

15. S-Adenosyl-L-methionine:uroporphyrin-III C-methyltransferase (rxn02056_c0), EC 4.99.1.4
   Sirohydrochlorin + Fe2+ → 2 H+ + Siroheme  (cytosol)

16. Uroporphyrinogen-III carboxy-lyase (rxn02288_c0), EC 4.1.1.37
   4 H+ + UroporphyrinogenIII → 4 CO2 + CoproporphyrinogenIII  (cytosol)

17. coproporphyrinogen-III:S-adenosyl-L-methionine oxidoreductase(decarboxylating) (rxn04704_c0), EC 1.3.98.3, 1.3.99.22
   CoproporphyrinogenIII + 2 S-Adenosyl-L-methionine → 2 CO2 + 2 L-Methionine + ProtoporphyrinogenIX + 2 5'-Deoxyadenosine  (cytosol)

18. L-threonine-O-3-phosphate carboxy-lyase (rxn04385_c0), EC 4.1.1.81
   H+ + L-Threonine phosphate → CO2 + (R)-1-Aminopropan-2-yl phosphate  (cytosol)
   Genes: bin24_SPAdes_re-assembly_contigs.fa_assembly.RAST.CDS.1221_mRNA and bin24_SPAdes_re-assembly_contigs.fa_assembly.RAST.CDS.1221

19. adenosylcobyric acid:(R)-1-aminopropan-2-yl phosphate ligase (rxn04384_c0), EC 6.3.1.10
   ATP + (R)-1-Aminopropan-2-yl phosphate + Adenosylcobyric acid → ADP + Phosphate + H+ + Adenosyl cobinamide phosphate  (cytosol)
   Genes: bin24_SPAdes_re-assembly_contigs.fa_assembly.RAST.CDS.1220_mRNA and bin24_SPAdes_re-assembly_contigs.fa_assembly.RAST.CDS.1220

20. ATP:cobinamide Cobeta-adenosyltransferase (rxn05029_c0), EC 2.5.1.17
   ATP + H+ + Cobinamide → Triphosphate + Adenosyl cobinamide  (cytosol)
   Genes: bin24_SPAdes_re-assembly_contigs.fa_assembly.RAST.CDS.958 and bin24_SPAdes_re-assembly_contigs.fa_assembly.RAST.CDS.958_mRNA

21. Nicotinate-nucleotide:dimethylbenzimidazole phospho-D-ribosyltransferase (rxn02897_c0), EC 2.4.2.21
   Nicotinate ribonucleotide + Dimethylbenzimidazole ⇌ H+ + Niacin + alpha-Ribazole 5'-phosphate  (cytosol)
   Genes: bin24_SPAdes_re-assembly_contigs.fa_assembly.RAST.CDS.302_mRNA and bin24_SPAdes_re-assembly_contigs.fa_assembly.RAST.CDS.302

22. alpha-ribazole 5-phosphate phosphatase (rxn03150_c0), EC 3.1.3.73
   H2O + alpha-Ribazole 5'-phosphate → Phosphate + alpha-Ribazole  (cytosol)
   Genes: bin24_SPAdes_re-assembly_contigs.fa_assembly.RAST.CDS.1679_mRNA and bin24_SPAdes_re-assembly_contigs.fa_assembly.RAST.CDS.1679

23. adenosylcobyric acid:(R)-1-aminopropan-2-ol ligase (ADP-forming) (rxn05054_c0), EC 6.3.1.10
   ATP + 1-Aminopropan-2-ol + Adenosylcobyric acid → ADP + Phosphate + H+ + Adenosyl cobinamide  (cytosol)
   Genes: bin24_SPAdes_re-assembly_contigs.fa_assembly.RAST.CDS.1220_mRNA and bin24_SPAdes_re-assembly_contigs.fa_assembly.RAST.CDS.1220

24. protoheme ferro-lyase (protoporphyrin-forming) (rxn00224_c0), EC 4.99.1.1
   Protoporphyrin + Fe2+ → Heme + 2 H+  (cytosol)

Genes: bin24_SPAdes_re-assembly_contigs.fa_assembly.RAST.CDS.1040, bin24_SPAdes_re-assembly_contigs.fa_assembly.RAST.CDS.1040_mRNA, bin24_SPAdes_re-assembly_contigs.fa_assembly.RAST.CDS.1220_mRNA, bin24_SPAdes_re-assembly_contigs.fa_assembly.RAST.CDS.1220, bin24_SPAdes_re-assembly_contigs.fa_assembly.RAST.CDS.958, bin24_SPAdes_re-assembly_contigs.fa_assembly.RAST.CDS.958_mRNA, bin24_SPAdes_re-assembly_contigs.fa_assembly.RAST.CDS.1596, bin24_SPAdes_re-assembly_contigs.fa_assembly.RAST.CDS.1596_mRNA, bin24_SPAdes_re-assembly_contigs.fa_assembly.RAST.CDS.1221_mRNA, bin24_SPAdes_re-assembly_contigs.fa_assembly.RAST.CDS.1221, bin24_SPAdes_re-assembly_contigs.fa_assembly.RAST.CDS.1222, bin24_SPAdes_re-assembly_contigs.fa_assembly.RAST.CDS.424, bin24_SPAdes_re-assembly_contigs.fa_assembly.RAST.CDS.1038_mRNA, bin24_SPAdes_re-assembly_contigs.fa_assembly.RAST.CDS.1038, bin24_SPAdes_re-assembly_contigs.fa_assembly.RAST.CDS.1679_mRNA, bin24_SPAdes_re-assembly_contigs.fa_assembly.RAST.CDS.1679, bin24_SPAdes_re-assembly_contigs.fa_assembly.RAST.CDS.1763_mRNA, bin24_SPAdes_re-assembly_contigs.fa_assembly.RAST.CDS.1763, bin24_SPAdes_re-assembly_contigs.fa_assembly.RAST.CDS.302_mRNA, bin24_SPAdes_re-assembly_contigs.fa_assembly.RAST.CDS.302